One subsystem of Arthrobacter_sp__Leaf145_SEED_model (roschlec/phdproject), a genome-scale metabolic model of Arthrobacter sp. Leaf145: 10 reactions and 10 genes.
The model file names no subsystems; reactions are grouped by the subsystem or pathway that their identifiers have in BiGG, VMH, KEGG or MetaCyc, so a group may be only a fragment of its pathway.

1. rxn04723, EC 1.2.1.-
   H2O + NAD + 3-Methylsalicylaldehyde <=> NADH + 2 H+ + 3-Methylsalicylate  (cytosol_0)
   Genes: fig|1736274.4.peg.354

2. salicylate NADH oxygen oxidoreductase 1 hydroxylating decarboxylating, EC 1.14.13.1
   NADH + O2 + 2 H+ + 3-Methylsalicylate => H2O + NAD + CO2 + 3-Methylcatechol  (cytosol_0)
   Genes: fig|1736274.4.peg.2952 or fig|1736274.4.peg.3132 or fig|1736274.4.peg.3514

3. 2 naphthylmethanol NAD oxidoreductase, EC 1.1.1.1
   NAD + (2-Naphthyl)methanol <=> NADH + H+ + 2-Naphthaldehyde  (cytosol_0)
   Genes: fig|1736274.4.peg.2784 or fig|1736274.4.peg.284 or fig|1736274.4.peg.1219 or fig|1736274.4.peg.3308 or fig|1736274.4.peg.748 or fig|1736274.4.peg.3893

4. rxn04737, EC 1.2.1.-
   H2O + NAD + 2-Naphthaldehyde <=> NADH + 2 H+ + 2-Naphthoic acid  (cytosol_0)
   Genes: fig|1736274.4.peg.354

5. salicylaldehyde:NAD+ oxidoreductase, EC 1.2.1.-, 1.2.1.65
   H2O + NAD + Salicylaldehyde <=> NADH + 2 H+ + SALC  (cytosol_0)
   Genes: fig|1736274.4.peg.354

6. salicylate NADH oxygen oxidoreductase 1 hydroxylating decarboxylating, EC 1.14.13.1
   NADH + O2 + 2 H+ + m-Cresotic acid => H2O + NAD + CO2 + 4-Methylcatechol  (cytosol_0)
   Genes: fig|1736274.4.peg.2952 or fig|1736274.4.peg.3132 or fig|1736274.4.peg.3514

7. 1 hydroxymethylnaphthalene NAD oxidoreductase, EC 1.1.1.1
   NAD + 1-Naphthalenemethanol <=> NADH + H+ + 1-Naphthaldehyde  (cytosol_0)
   Genes: fig|1736274.4.peg.1219 or fig|1736274.4.peg.3308 or fig|1736274.4.peg.748 or fig|1736274.4.peg.3893 or fig|1736274.4.peg.2784 or fig|1736274.4.peg.284

8. rxn04727, EC 1.2.1.-
   H2O + NAD + 1-Naphthaldehyde <=> NADH + 2 H+ + 1-Naphthoic acid  (cytosol_0)
   Genes: fig|1736274.4.peg.354

9. rxn04744, EC 1.2.1.-
   H2O + NAD + 4-Hydroxymethylsalicylaldehyde <=> NADH + 2 H+ + 4-Hydroxymethylsalicylate  (cytosol_0)
   Genes: fig|1736274.4.peg.354

10. salicylate NADH oxygen oxidoreductase 1 hydroxylating decarboxylating, EC 1.14.13.1
   NADH + O2 + 2 H+ + 4-Hydroxymethylsalicylate => H2O + NAD + CO2 + 4-Hydroxymethylcatechol  (cytosol_0)
   Genes: fig|1736274.4.peg.3132 or fig|1736274.4.peg.3514 or fig|1736274.4.peg.2952

Genes: fig|1736274.4.peg.354, fig|1736274.4.peg.2784, fig|1736274.4.peg.284, fig|1736274.4.peg.1219, fig|1736274.4.peg.3308, fig|1736274.4.peg.748, fig|1736274.4.peg.3893, fig|1736274.4.peg.2952, fig|1736274.4.peg.3132, fig|1736274.4.peg.3514

Subsystem: Naphthalene degradation